Pathway: Biosynthesis of amino acids - Clostridium drakei
KEGG pathway cdrk01230
Organism: Clostridium drakei (Prokaryotes > Bacteria > Clostridia > Clostridium)
Genes are placed on KEGG's reference pathway by orthology. The organism may not use every step.
Class: Pathway map

This map presents a modular architecture of the biosynthesis pathways of twenty amino acids, which may be viewed as consisting of the core part and its extensions. The core part is the KEGG module for conversion of three-carbon compounds from glyceraldehyde-3P to pyruvate, together with the pathways around serine and glycine. This KEGG module is the most conserved one in the KEGG MODULE database and is found in almost all the completely sequenced genomes. The extensions are the pathways containing the reaction modules RM001, RM033, RM032, and RM002 for biosynthesis of branched-chain amino acids (left) and basic amino acids (bottom), and the pathways for biosynthesis of histidine and aromatic amino acids (top right). It is interesting to note that the so-called essential amino acids that cannot be synthesized in human and other organisms generally appear in these extensions. Furthermore, the bottom extension of basic amino acids appears to be most divergent containing multiple pathways for lysine biosynthesis and multiple gene sets for arginine biosynthesis.

## Valine/isoleucine biosynthesis, pyruvate => valine / 2-oxobutanoate => isoleucine (module M00019, complete in this genome)
(1) Pyruvate => (S)-2-Acetolactate. (S)-2-Acetolactate + CO2 <=> 2 Pyruvate (R00226, EC 2.2.1.6). Catalysed by acetolactate synthase I/II/III large subunit: B9W14_09670, B9W14_10740; acetolactate synthase I/III small subunit: B9W14_10745.
(2) (S)-2-Acetolactate <=> 3-Hydroxy-3-methyl-2-oxobutanoic acid (R05071, EC 1.1.1.86). Catalysed by ketol-acid reductoisomerase: B9W14_09665, B9W14_10715.
(3) 3-Hydroxy-3-methyl-2-oxobutanoic acid => (R)-2,3-Dihydroxy-3-methylbutanoate. (R)-2,3-Dihydroxy-3-methylbutanoate + NADP+ <=> 3-Hydroxy-3-methyl-2-oxobutanoic acid + NADPH + H+ (R04440, EC 1.1.1.86). Catalysed by ketol-acid reductoisomerase: B9W14_09665, B9W14_10715.
- Alternative to steps 2-3: (S)-2-Acetolactate => (R)-2,3-Dihydroxy-3-methylbutanoate. (R)-2,3-Dihydroxy-3-methylbutanoate + NADP+ <=> (S)-2-Acetolactate + NADPH + H+ (R04439, EC 1.1.1.86). Catalysed by ketol-acid reductoisomerase: B9W14_09665, B9W14_10715.
(4) (R)-2,3-Dihydroxy-3-methylbutanoate => 3-Methyl-2-oxobutanoic acid. (R)-2,3-Dihydroxy-3-methylbutanoate <=> 3-Methyl-2-oxobutanoic acid + H2O (R04441, EC 4.2.1.9). Catalysed by dihydroxy-acid dehydratase: B9W14_17620.
(5) 3-Methyl-2-oxobutanoic acid <=> L-Valine. L-Valine + 2-Oxoglutarate <=> 3-Methyl-2-oxobutanoic acid + L-Glutamate (R01214, EC 2.6.1.42). Catalysed by branched-chain amino acid aminotransferase: B9W14_00160, B9W14_03850.
(6) New starting compound: 2-Oxobutanoate => (S)-2-Aceto-2-hydroxybutanoate. Pyruvate + 2-Oxobutanoate <=> (S)-2-Aceto-2-hydroxybutanoate + CO2 (R08648, EC 2.2.1.6). Catalysed by acetolactate synthase I/II/III large subunit: B9W14_09670, B9W14_10740; acetolactate synthase I/III small subunit: B9W14_10745.
(7) (S)-2-Aceto-2-hydroxybutanoate <=> (R)-3-Hydroxy-3-methyl-2-oxopentanoate (R05069, EC 1.1.1.86). Catalysed by ketol-acid reductoisomerase: B9W14_09665, B9W14_10715.
(8) (R)-3-Hydroxy-3-methyl-2-oxopentanoate => (R)-2,3-Dihydroxy-3-methylpentanoate. (R)-2,3-Dihydroxy-3-methylpentanoate + NADP+ <=> (R)-3-Hydroxy-3-methyl-2-oxopentanoate + NADPH + H+ (R05068, EC 1.1.1.86). Catalysed by ketol-acid reductoisomerase: B9W14_09665, B9W14_10715.
(9) (R)-2,3-Dihydroxy-3-methylpentanoate => (S)-3-Methyl-2-oxopentanoic acid. (R)-2,3-Dihydroxy-3-methylpentanoate <=> (S)-3-Methyl-2-oxopentanoic acid + H2O (R05070, EC 4.2.1.9). Catalysed by dihydroxy-acid dehydratase: B9W14_17620.
(10) (S)-3-Methyl-2-oxopentanoic acid <=> L-Isoleucine. L-Isoleucine + 2-Oxoglutarate <=> (S)-3-Methyl-2-oxopentanoic acid + L-Glutamate (R02199, EC 2.6.1.42). Catalysed by branched-chain amino acid aminotransferase: B9W14_00160, B9W14_03850.

## Lysine biosynthesis, succinyl-DAP pathway, aspartate => lysine (module M00016, complete in this genome)
(1) L-Aspartate => 4-Phospho-L-aspartate. ATP + L-Aspartate <=> ADP + 4-Phospho-L-aspartate (R00480, EC 2.7.2.4). Catalysed by aspartate kinase: B9W14_05700, B9W14_10830.
(2) 4-Phospho-L-aspartate => L-Aspartate 4-semialdehyde. L-Aspartate 4-semialdehyde + Orthophosphate + NADP+ <=> 4-Phospho-L-aspartate + NADPH + H+ (R02291, EC 1.2.1.11). Catalysed by aspartate-semialdehyde dehydrogenase: B9W14_10835, B9W14_21180.
(3) L-Aspartate 4-semialdehyde => (2S,4S)-4-Hydroxy-2,3,4,5-tetrahydrodipicolinate. L-Aspartate 4-semialdehyde + Pyruvate <=> (2S,4S)-4-Hydroxy-2,3,4,5-tetrahydrodipicolinate + H2O (R10147, EC 4.3.3.7). Catalysed by 4-hydroxy-tetrahydrodipicolinate synthase: B9W14_10840, B9W14_16585, B9W14_16610, B9W14_21185, B9W14_22790.
(4) (2S,4S)-4-Hydroxy-2,3,4,5-tetrahydrodipicolinate => 2,3,4,5-Tetrahydrodipicolinate. 2,3,4,5-Tetrahydrodipicolinate + NAD+ + H2O <=> (2S,4S)-4-Hydroxy-2,3,4,5-tetrahydrodipicolinate + NADH + H+ (R04198, EC 1.17.1.8). Catalysed by 4-hydroxy-tetrahydrodipicolinate reductase: B9W14_10690, B9W14_10845, B9W14_19625, B9W14_21190. Alternatively: 2,3,4,5-Tetrahydrodipicolinate + NADP+ + H2O <=> (2S,4S)-4-Hydroxy-2,3,4,5-tetrahydrodipicolinate + NADPH + H+ (R04199, EC 1.17.1.8). Catalysed by 4-hydroxy-tetrahydrodipicolinate reductase: B9W14_10690, B9W14_10845, B9W14_19625, B9W14_21190.
(5) 2,3,4,5-Tetrahydrodipicolinate => N-Succinyl-2-L-amino-6-oxoheptanedioate. Succinyl-CoA + 2,3,4,5-Tetrahydrodipicolinate + H2O <=> CoA + N-Succinyl-2-L-amino-6-oxoheptanedioate (R04365, EC 2.3.1.117). Catalysed by 2,3,4,5-tetrahydropyridine-2,6-dicarboxylate N-succinyltransferase: B9W14_21435.
(6) N-Succinyl-2-L-amino-6-oxoheptanedioate => N-Succinyl-LL-2,6-diaminoheptanedioate. N-Succinyl-LL-2,6-diaminoheptanedioate + 2-Oxoglutarate <=> N-Succinyl-2-L-amino-6-oxoheptanedioate + L-Glutamate (R04475, EC 2.6.1.17). Catalysed by acetylornithine/N-succinyldiaminopimelate aminotransferase: B9W14_04795, B9W14_10130.
(7) N-Succinyl-LL-2,6-diaminoheptanedioate => LL-2,6-Diaminoheptanedioate. N-Succinyl-LL-2,6-diaminoheptanedioate + H2O <=> Succinate + LL-2,6-Diaminoheptanedioate (R02734, EC 3.5.1.18). Catalysed by succinyl-diaminopimelate desuccinylase: B9W14_14185, B9W14_18935, B9W14_20570.
(8) LL-2,6-Diaminoheptanedioate <=> meso-2,6-Diaminoheptanedioate (R02735, EC 5.1.1.7). Catalysed by diaminopimelate epimerase: B9W14_04420.
(9) meso-2,6-Diaminoheptanedioate => L-Lysine. meso-2,6-Diaminoheptanedioate <=> L-Lysine + CO2 (R00451, EC 4.1.1.20). Catalysed by diaminopimelate decarboxylase: B9W14_10825, B9W14_15005.

## Methionine biosynthesis, aspartate => homoserine => methionine (module M00017, complete in this genome)
(1) L-Aspartate => 4-Phospho-L-aspartate. Reaction R00480 (B9W14_05700, B9W14_10830), as in step 1 of module M00016.
(2) 4-Phospho-L-aspartate => L-Aspartate 4-semialdehyde. Reaction R02291 (B9W14_10835, B9W14_21180), as in step 2 of module M00016.
(3) L-Aspartate 4-semialdehyde => L-Homoserine. L-Homoserine + NAD+ <=> L-Aspartate 4-semialdehyde + NADH + H+ (R01773, EC 1.1.1.3). Catalysed by homoserine dehydrogenase: B9W14_01285. Alternatively: L-Homoserine + NADP+ <=> L-Aspartate 4-semialdehyde + NADPH + H+ (R01775, EC 1.1.1.3). Catalysed by homoserine dehydrogenase: B9W14_01285.
(4) L-Homoserine => O-Succinyl-L-homoserine. Succinyl-CoA + L-Homoserine <=> CoA + O-Succinyl-L-homoserine (R01777, EC 2.3.1.46). Catalysed by homoserine O-succinyltransferase/O-acetyltransferase: B9W14_19830.
(5) O-Succinyl-L-homoserine => L-Cystathionine. O-Succinyl-L-homoserine + L-Cysteine <=> L-Cystathionine + Succinate (R03260, EC 2.5.1.48). Catalysed by cystathionine gamma-synthase: B9W14_23235.
(6) From the product of step 3: L-Homoserine => O-Phospho-L-homoserine. ATP + L-Homoserine <=> ADP + O-Phospho-L-homoserine (R01771, EC 2.7.1.39). Catalysed by homoserine kinase: B9W14_12755.
(7) O-Phospho-L-homoserine => L-Cystathionine. Reaction R13363. No gene is listed for this step.
(8) L-Cystathionine => L-Homocysteine. L-Cystathionine + H2O <=> L-Homocysteine + Ammonia + Pyruvate (R01286, EC 4.4.1.13). Catalysed by cysteine-S-conjugate beta-lyase: B9W14_10215, B9W14_17195; cysteine-S-conjugate beta-lyase: B9W14_05005, B9W14_07775.
(9) L-Homocysteine => L-Methionine. 5-Methyltetrahydrofolate + L-Homocysteine <=> Tetrahydrofolate + L-Methionine (R00946, EC 2.1.1.13). Catalysed by 5-methyltetrahydrofolate--homocysteine methyltransferase: B9W14_01295.

## Histidine biosynthesis, PRPP => histidine (module M00026, complete in this genome)
(1) 5-Phospho-alpha-D-ribose 1-diphosphate => 1-(5-Phospho-D-ribosyl)-ATP. 1-(5-Phospho-D-ribosyl)-ATP + Diphosphate <=> ATP + 5-Phospho-alpha-D-ribose 1-diphosphate (R01071, EC 2.4.2.17). Catalysed by ATP phosphoribosyltransferase: B9W14_05020; ATP phosphoribosyltransferase regulatory subunit: B9W14_05015.
(2) 1-(5-Phospho-D-ribosyl)-ATP => Phosphoribosyl-AMP. 1-(5-Phospho-D-ribosyl)-ATP + H2O <=> Phosphoribosyl-AMP + Diphosphate (R04035, EC 3.6.1.31). Catalysed by phosphoribosyl-ATP pyrophosphohydrolase: B9W14_05060.
(3) Phosphoribosyl-AMP => 5-(5-Phospho-D-ribosylaminoformimino)-1-(5-phosphoribosyl)-imidazole-4-carboxamide. Phosphoribosyl-AMP + H2O <=> 5-(5-Phospho-D-ribosylaminoformimino)-1-(5-phosphoribosyl)-imidazole-4-carboxamide (R04037, EC 3.5.4.19). Catalysed by phosphoribosyl-AMP cyclohydrolase: B9W14_05055.
(4) 5-(5-Phospho-D-ribosylaminoformimino)-1-(5-phosphoribosyl)-imidazole-4-carboxamide <=> N-(5'-Phospho-D-1'-ribulosylformimino)-5-amino-1-(5''-phospho-D-ribosyl)-4-imidazolecarboxamide (R04640, EC 5.3.1.16). Catalysed by phosphoribosylformimino-5-aminoimidazole carboxamide ribotide isomerase: B9W14_05040.
(5) N-(5'-Phospho-D-1'-ribulosylformimino)-5-amino-1-(5''-phospho-D-ribosyl)-4-imidazolecarboxamide => D-erythro-1-(Imidazol-4-yl)glycerol 3-phosphate. N-(5'-Phospho-D-1'-ribulosylformimino)-5-amino-1-(5''-phospho-D-ribosyl)-4-imidazolecarboxamide + L-Glutamine <=> D-erythro-1-(Imidazol-4-yl)glycerol 3-phosphate + 1-(5'-Phosphoribosyl)-5-amino-4-imidazolecarboxamide + L-Glutamate (R04558, EC 4.3.2.10). Catalysed by imidazole glycerol-phosphate synthase subunit HisF: B9W14_04020, B9W14_05050; imidazole glycerol-phosphate synthase subunit HisH: B9W14_04015, B9W14_05035.
(6) D-erythro-1-(Imidazol-4-yl)glycerol 3-phosphate => 3-(Imidazol-4-yl)-2-oxopropyl phosphate. D-erythro-1-(Imidazol-4-yl)glycerol 3-phosphate <=> 3-(Imidazol-4-yl)-2-oxopropyl phosphate + H2O (R03457, EC 4.2.1.19). Catalysed by imidazoleglycerol-phosphate dehydratase: hisB (B9W14_05030).
(7) 3-(Imidazol-4-yl)-2-oxopropyl phosphate => L-Histidinol phosphate. L-Histidinol phosphate + 2-Oxoglutarate <=> 3-(Imidazol-4-yl)-2-oxopropyl phosphate + L-Glutamate (R03243, EC 2.6.1.9). Catalysed by histidinol-phosphate aminotransferase: B9W14_05045, B9W14_06675, B9W14_07725.
(8) L-Histidinol phosphate => L-Histidinol. L-Histidinol phosphate + H2O <=> L-Histidinol + Orthophosphate (R03013, EC 3.1.3.15). Catalysed by histidinol-phosphatase (PHP family): B9W14_05075.
(9) L-Histidinol => L-Histidinal. L-Histidinol + NAD+ <=> L-Histidinal + NADH + H+ (R03012, EC 1.1.1.23). Catalysed by histidinol dehydrogenase: B9W14_05025.
(10) L-Histidinal => L-Histidine. L-Histidinal + H2O + NAD+ <=> L-Histidine + NADH + H+ (R01163, EC 1.1.1.23). Catalysed by histidinol dehydrogenase: B9W14_05025.

## Glycolysis, core module involving three-carbon compounds (module M00002, complete in this genome)
(1) Glycerone phosphate <=> D-Glyceraldehyde 3-phosphate. D-Glyceraldehyde 3-phosphate <=> Glycerone phosphate (R01015, EC 5.3.1.1). Catalysed by triosephosphate isomerase (TIM): B9W14_00410.
(2) D-Glyceraldehyde 3-phosphate <=> 3-Phospho-D-glyceroyl phosphate. D-Glyceraldehyde 3-phosphate + Orthophosphate + NAD+ <=> 3-Phospho-D-glyceroyl phosphate + NADH + H+ (R01061, EC 1.2.1.12, 1.2.1.59). Catalysed by glyceraldehyde 3-phosphate dehydrogenase (phosphorylating): B9W14_00400; glyceraldehyde-3-phosphate dehydrogenase (NAD(P)+) (phosphorylating): B9W14_07390. Alternatively: D-Glyceraldehyde 3-phosphate + Orthophosphate + NADP+ <=> 3-Phospho-D-glyceroyl phosphate + NADPH + H+ (R01063, EC 1.2.1.59). Catalysed by glyceraldehyde-3-phosphate dehydrogenase (NAD(P)+) (phosphorylating): B9W14_07390.
(3) 3-Phospho-D-glyceroyl phosphate <=> 3-Phospho-D-glycerate. ATP + 3-Phospho-D-glycerate <=> ADP + 3-Phospho-D-glyceroyl phosphate (R01512, EC 2.7.2.3). Catalysed by phosphoglycerate kinase: B9W14_00405.
(4) 3-Phospho-D-glycerate <=> 2-Phospho-D-glycerate. 2-Phospho-D-glycerate <=> 3-Phospho-D-glycerate (R01518, EC 5.4.2.12). Catalysed by 2,3-bisphosphoglycerate-independent phosphoglycerate mutase: B9W14_00415.
(5) 2-Phospho-D-glycerate <=> Phosphoenolpyruvate. 2-Phospho-D-glycerate <=> Phosphoenolpyruvate + H2O (R00658, EC 4.2.1.11). Catalysed by enolase 1/2/3: B9W14_00420.
(6) Phosphoenolpyruvate => Pyruvate. ATP + Pyruvate <=> ADP + Phosphoenolpyruvate (R00200, EC 2.7.1.40). Catalysed by pyruvate kinase: B9W14_22995.

## Tryptophan biosynthesis, chorismate => tryptophan (module M00023, complete in this genome)
(1) Chorismate => Anthranilate. Chorismate + Ammonia <=> Anthranilate + Pyruvate + H2O (R00985, EC 4.1.3.27). Catalysed by anthranilate synthase component I: B9W14_12530; anthranilate synthase component II: B9W14_12525. Alternatively: Chorismate + L-Glutamine <=> Anthranilate + Pyruvate + L-Glutamate (R00986, EC 4.1.3.27). Catalysed by anthranilate synthase component I: B9W14_12530; anthranilate synthase component II: B9W14_12525.
(2) Anthranilate => N-(5-Phospho-D-ribosyl)anthranilate. N-(5-Phospho-D-ribosyl)anthranilate + Diphosphate <=> Anthranilate + 5-Phospho-alpha-D-ribose 1-diphosphate (R01073, EC 2.4.2.18). Catalysed by anthranilate phosphoribosyltransferase: B9W14_12520.
(3) N-(5-Phospho-D-ribosyl)anthranilate <=> 1-(2-Carboxyphenylamino)-1-deoxy-D-ribulose 5-phosphate (R03509, EC 5.3.1.24). Catalysed by phosphoribosylanthranilate isomerase: B9W14_12510.
(4) 1-(2-Carboxyphenylamino)-1-deoxy-D-ribulose 5-phosphate => Indoleglycerol phosphate. 1-(2-Carboxyphenylamino)-1-deoxy-D-ribulose 5-phosphate <=> Indoleglycerol phosphate + CO2 + H2O (R03508, EC 4.1.1.48). Catalysed by indole-3-glycerol phosphate synthase: B9W14_12515.
(5) Indoleglycerol phosphate => L-Tryptophan. L-Serine + Indoleglycerol phosphate <=> L-Tryptophan + D-Glyceraldehyde 3-phosphate + H2O (R02722, EC 4.2.1.20). Catalysed by tryptophan synthase alpha chain: B9W14_12500; tryptophan synthase beta chain: B9W14_12505.

## Pentose phosphate pathway, non-oxidative phase, fructose-6P => ribose-5P (module M00007, complete in this genome)
(1) D-Fructose 6-phosphate + D-Glyceraldehyde 3-phosphate <=> D-Erythrose 4-phosphate + D-Xylulose 5-phosphate (R01067, EC 2.2.1.1). Catalysed by transketolase: B9W14_08135, B9W14_08140, B9W14_16705, B9W14_16710, B9W14_17150, B9W14_17155, B9W14_18465, B9W14_18470, B9W14_23100, B9W14_23105.
(2) D-Erythrose 4-phosphate + D-Fructose 6-phosphate <=> Sedoheptulose 7-phosphate + D-Glyceraldehyde 3-phosphate. Sedoheptulose 7-phosphate + D-Glyceraldehyde 3-phosphate <=> D-Erythrose 4-phosphate + D-Fructose 6-phosphate (R08575, EC 2.2.1.2). Catalysed by transaldolase: B9W14_24990.
(3) Sedoheptulose 7-phosphate + D-Glyceraldehyde 3-phosphate <=> D-Ribose 5-phosphate + D-Xylulose 5-phosphate (R01641, EC 2.2.1.1). Catalysed by transketolase: B9W14_08135, B9W14_08140, B9W14_16705, B9W14_16710, B9W14_17150, B9W14_17155, B9W14_18465, B9W14_18470, B9W14_23100, B9W14_23105.
(4) D-Xylulose 5-phosphate <=> D-Ribulose 5-phosphate. D-Ribulose 5-phosphate <=> D-Xylulose 5-phosphate (R01529, EC 5.1.3.1). Catalysed by ribulose-phosphate 3-epimerase: B9W14_05385.
(5) D-Ribulose 5-phosphate <=> D-Ribose 5-phosphate. Reaction R01056. No gene is listed for this step.

## Citrate cycle, first carbon oxidation, oxaloacetate => 2-oxoglutarate (module M00010, complete in this genome)
(1) Oxaloacetate + Acetyl-CoA => Citrate. Citrate + CoA <=> Acetyl-CoA + H2O + Oxaloacetate (R00351, EC 2.3.3.3). Catalysed by citrate (Re)-synthase: B9W14_01275.
(2) Citrate => Isocitrate. Citrate <=> cis-Aconitate + H2O (R01325, EC 4.2.1.3). Catalysed by aconitate hydratase: B9W14_20585. Then: Isocitrate <=> cis-Aconitate + H2O (R01900, EC 4.2.1.3). Catalysed by aconitate hydratase: B9W14_20585. Alternatively: Citrate <=> Isocitrate (R01324, EC 4.2.1.3). Catalysed by aconitate hydratase: B9W14_20585.
(3) Isocitrate => 2-Oxoglutarate. Isocitrate + NAD+ <=> 2-Oxoglutarate + CO2 + NADH + H+ (R00709, EC 1.1.1.41). Catalysed by isocitrate dehydrogenase (NAD+): B9W14_01280.

## Proline biosynthesis, glutamate => proline (module M00015, complete in this genome)
(1) L-Glutamate => L-Glutamyl 5-phosphate. ATP + L-Glutamate <=> ADP + L-Glutamyl 5-phosphate (R00239, EC 2.7.2.11). Catalysed by glutamate 5-kinase: B9W14_12910.
(2) L-Glutamyl 5-phosphate => L-Glutamate 5-semialdehyde. L-Glutamate 5-semialdehyde + Orthophosphate + NADP+ <=> L-Glutamyl 5-phosphate + NADPH + H+ (R03313, EC 1.2.1.41). Catalysed by glutamate-5-semialdehyde dehydrogenase: B9W14_12905.
(3) L-Glutamate 5-semialdehyde => (S)-1-Pyrroline-5-carboxylate. L-Glutamate 5-semialdehyde <=> (S)-1-Pyrroline-5-carboxylate + H2O (R03314). Non-enzymatic.
(4) (S)-1-Pyrroline-5-carboxylate => L-Proline. L-Proline + NADP+ <=> (S)-1-Pyrroline-5-carboxylate + NADPH + H+ (R01251, EC 1.5.1.2). Catalysed by pyrroline-5-carboxylate reductase: B9W14_12455, B9W14_14240.

## Arginine biosynthesis, ornithine => arginine (module M00844, complete in this genome)
(1) Carbamoyl phosphate + L-Ornithine => L-Citrulline. Carbamoyl phosphate + L-Ornithine <=> Orthophosphate + L-Citrulline (R01398, EC 2.1.3.3). Catalysed by ornithine carbamoyltransferase: B9W14_04615, B9W14_04635, B9W14_25015.
(2) L-Citrulline + L-Aspartate => N-(L-Arginino)succinate. ATP + L-Citrulline + L-Aspartate <=> AMP + Diphosphate + N-(L-Arginino)succinate (R01954, EC 6.3.4.5). Catalysed by argininosuccinate synthase: B9W14_01325.
(3) N-(L-Arginino)succinate => L-Arginine + Fumarate. N-(L-Arginino)succinate <=> Fumarate + L-Arginine (R01086, EC 4.3.2.1). Catalysed by argininosuccinate lyase: B9W14_01330.

## Cysteine biosynthesis, serine => cysteine (module M00021, complete in this genome)
(1) L-Serine => O-Acetyl-L-serine. L-Serine + Acetyl-CoA <=> O-Acetyl-L-serine + CoA (R00586, EC 2.3.1.30). Catalysed by serine O-acetyltransferase: B9W14_00260.
(2) O-Acetyl-L-serine + Hydrogen sulfide => L-Cysteine. O-Acetyl-L-serine + Hydrogen sulfide <=> L-Cysteine + Acetate (R00897, EC 2.5.1.47). Catalysed by cysteine synthase: B9W14_17190.

## Shikimate pathway, phosphoenolpyruvate + erythrose-4P => chorismate (module M00022, partly present)
(1) Phosphoenolpyruvate + D-Erythrose 4-phosphate => 2-Dehydro-3-deoxy-D-arabino-heptonate 7-phosphate. Phosphoenolpyruvate + D-Erythrose 4-phosphate + H2O <=> 2-Dehydro-3-deoxy-D-arabino-heptonate 7-phosphate + Orthophosphate (R01826, EC 2.5.1.54). Catalysed by 3-deoxy-7-phosphoheptulonate synthase: B9W14_10965.
(2) 2-Dehydro-3-deoxy-D-arabino-heptonate 7-phosphate => 3-Dehydroquinate. 2-Dehydro-3-deoxy-D-arabino-heptonate 7-phosphate <=> 3-Dehydroquinate + Orthophosphate (R03083, EC 4.2.3.4). Catalysed by 3-dehydroquinate synthase: B9W14_04370, B9W14_10975.
(3) 3-Dehydroquinate => 3-Dehydroshikimate. 3-Dehydroquinate <=> 3-Dehydroshikimate + H2O (R03084, EC 4.2.1.10). Catalysed by 3-dehydroquinate dehydratase I: B9W14_11020; 3-dehydroquinate dehydratase II: B9W14_16410.
(4) 3-Dehydroshikimate => Shikimate. Reaction R02413. No gene is listed for this step.
(5) Shikimate => Shikimate 3-phosphate. ATP + Shikimate <=> ADP + Shikimate 3-phosphate (R02412, EC 2.7.1.71). Catalysed by shikimate kinase: B9W14_11000.
(6) Shikimate 3-phosphate => 5-O-(1-Carboxyvinyl)-3-phosphoshikimate. Phosphoenolpyruvate + Shikimate 3-phosphate <=> Orthophosphate + 5-O-(1-Carboxyvinyl)-3-phosphoshikimate (R03460, EC 2.5.1.19). Catalysed by 3-phosphoshikimate 1-carboxyvinyltransferase: B9W14_10980.
(7) 5-O-(1-Carboxyvinyl)-3-phosphoshikimate => Chorismate. 5-O-(1-Carboxyvinyl)-3-phosphoshikimate <=> Chorismate + Orthophosphate (R01714, EC 4.2.3.5). Catalysed by chorismate synthase: B9W14_10985.

## Arginine biosynthesis, glutamate => acetylcitrulline => arginine (module M00845, partly present)
(1) L-Glutamate => N-Acetyl-L-glutamate. Reaction R00259. No gene is listed for this step.
(2) N-Acetyl-L-glutamate => N-Acetyl-L-glutamate 5-phosphate. ATP + N-Acetyl-L-glutamate <=> ADP + N-Acetyl-L-glutamate 5-phosphate (R02649, EC 2.7.2.8). Catalysed by acetylglutamate kinase: B9W14_04790.
(3) N-Acetyl-L-glutamate 5-phosphate => N-Acetyl-L-glutamate 5-semialdehyde. N-Acetyl-L-glutamate 5-semialdehyde + Orthophosphate + NADP+ <=> N-Acetyl-L-glutamate 5-phosphate + NADPH + H+ (R03443, EC 1.2.1.38). Catalysed by N-acetyl-gamma-glutamyl-phosphate reductase: B9W14_04785.
(4) N-Acetyl-L-glutamate 5-semialdehyde => N-Acetylornithine. N-Acetylornithine + 2-Oxoglutarate <=> N-Acetyl-L-glutamate 5-semialdehyde + L-Glutamate (R02283, EC 2.6.1.11). Catalysed by acetylornithine/N-succinyldiaminopimelate aminotransferase: B9W14_04795, B9W14_10130.
(5) N-Acetylornithine + Carbamoyl phosphate => N-Acetyl-L-citrulline. Reaction R07245. No gene is listed for this step.
(6) N-Acetyl-L-citrulline => L-Citrulline. Reaction R09107. No gene is listed for this step.
(7) L-Citrulline + L-Aspartate => N-(L-Arginino)succinate. Reaction R01954 (B9W14_01325), as in step 2 of module M00844.
(8) N-(L-Arginino)succinate => L-Arginine + Fumarate. Reaction R01086 (B9W14_01330), as in step 3 of module M00844.

## Phenylalanine biosynthesis, chorismate => phenylpyruvate => phenylalanine (module M00024, partly present)
(1) Chorismate <=> Prephenate (R01715, EC 5.4.99.5). Catalysed by chorismate mutase: B9W14_20050; chorismate mutase / prephenate dehydratase: B9W14_10990.
(2) Prephenate => Phenylpyruvate. Prephenate <=> Phenylpyruvate + H2O + CO2 (R01373, EC 4.2.1.51). Catalysed by chorismate mutase / prephenate dehydratase: B9W14_10990.
(3) Phenylpyruvate => L-Phenylalanine. L-Phenylalanine + 2-Oxoglutarate <=> Phenylpyruvate + L-Glutamate (R00694, EC 2.6.1.1, 2.6.1.9). Catalysed by aspartate aminotransferase: B9W14_05755, B9W14_09070, B9W14_09350; histidinol-phosphate aminotransferase: B9W14_05045, B9W14_06675, B9W14_07725; aspartate aminotransferase: B9W14_19140.

## Tyrosine biosynthesis, chorismate => HPP => tyrosine (module M00025, partly present)
(1) Chorismate => Prephenate. Reaction R01715 (B9W14_20050, B9W14_10990), as in step 1 of module M00024.
(2) Prephenate => 3-(4-Hydroxyphenyl)pyruvate. Prephenate + NAD+ <=> 3-(4-Hydroxyphenyl)pyruvate + CO2 + NADH + H+ (R01728, EC 1.3.1.12). Catalysed by prephenate dehydrogenase: B9W14_10970.
(3) 3-(4-Hydroxyphenyl)pyruvate => L-Tyrosine. L-Tyrosine + 2-Oxoglutarate <=> 3-(4-Hydroxyphenyl)pyruvate + L-Glutamate (R00734, EC 2.6.1.1, 2.6.1.9). Catalysed by aspartate aminotransferase: B9W14_05755, B9W14_09070, B9W14_09350; histidinol-phosphate aminotransferase: B9W14_05045, B9W14_06675, B9W14_07725; aspartate aminotransferase: B9W14_19140.

## Isoleucine biosynthesis, pyruvate => 2-oxobutanoate (module M00535, partly present)
(1) Pyruvate => (R)-2-Methylmalate. Reaction R07399. No gene is listed for this step.
(2) (R)-2-Methylmalate => 2-Methylmaleate. (R)-2-Methylmalate <=> 2-Methylmaleate + H2O (R03896, EC 4.2.1.35). Catalysed by 3-isopropylmalate/(R)-2-methylmalate dehydratase large subunit: B9W14_10725; 3-isopropylmalate/(R)-2-methylmalate dehydratase small subunit: B9W14_10730.
(3) 2-Methylmaleate => D-erythro-3-Methylmalate. 2-Methylmaleate + H2O <=> D-erythro-3-Methylmalate (R03898, EC 4.2.1.35). Catalysed by 3-isopropylmalate/(R)-2-methylmalate dehydratase large subunit: B9W14_10725; 3-isopropylmalate/(R)-2-methylmalate dehydratase small subunit: B9W14_10730.
(4) D-erythro-3-Methylmalate => 2-Oxobutanoate. 2-Oxobutanoate + CO2 + NADH + H+ <=> D-erythro-3-Methylmalate + NAD+ (R00994, EC 1.1.1.85). Catalysed by 3-isopropylmalate dehydrogenase: B9W14_10735.

## Cysteine biosynthesis, methionine => cysteine (module M00609, partly present)
(1) L-Methionine => S-Adenosyl-L-methionine. Orthophosphate + Diphosphate + S-Adenosyl-L-methionine <=> ATP + L-Methionine + H2O (R00177, EC 2.5.1.6). Catalysed by S-adenosylmethionine synthetase: B9W14_00045, B9W14_17310, B9W14_25620.
(2) S-Adenosyl-L-methionine => S-Adenosyl-L-homocysteine. Reaction R10404. No gene is listed for this step.
(3) S-Adenosyl-L-homocysteine => S-Ribosyl-L-homocysteine. S-Adenosyl-L-homocysteine + H2O <=> S-Ribosyl-L-homocysteine + Adenine (R00194, EC 3.2.2.9). Catalysed by adenosylhomocysteine nucleosidase: B9W14_04375.
(4) S-Ribosyl-L-homocysteine => L-Homocysteine. S-Ribosyl-L-homocysteine <=> (S)-4,5-Dihydroxypentane-2,3-dione + L-Homocysteine (R01291, EC 4.4.1.21). Catalysed by S-ribosylhomocysteine lyase: B9W14_11550.
(5) L-Homocysteine => L-Cystathionine. Reaction R10305. No gene is listed for this step.
(6) L-Cystathionine => L-Cysteine. Reaction R01001. No gene is listed for this step.

## Serine biosynthesis, glycerate-3P => serine (module M00020, partly present)
(1) 3-Phospho-D-glycerate <=> 3-Phosphonooxypyruvate. 3-Phospho-D-glycerate + NAD+ <=> 3-Phosphonooxypyruvate + NADH + H+ (R01513, EC 1.1.1.95). Catalysed by D-3-phosphoglycerate dehydrogenase / 2-oxoglutarate reductase: B9W14_20620, B9W14_21035, B9W14_24780.
(2) 3-Phosphonooxypyruvate <=> O-Phospho-L-serine. O-Phospho-L-serine + 2-Oxoglutarate <=> 3-Phosphonooxypyruvate + L-Glutamate (R04173, EC 2.6.1.52). Catalysed by phosphoserine aminotransferase: B9W14_24790.
(3) O-Phospho-L-serine => L-Serine. Reaction R00582. No gene is listed for this step.

## Formaldehyde assimilation, ribulose monophosphate pathway (module M00345, partly present)
(1) D-Ribulose 5-phosphate + Formaldehyde <=> D-arabino-Hex-3-ulose 6-phosphate. Reaction R05338. No gene is listed for this step.
(2) D-arabino-Hex-3-ulose 6-phosphate <=> D-Fructose 6-phosphate. Reaction R05339. No gene is listed for this step.
(3) D-Fructose 6-phosphate <=> D-Fructose 1,6-bisphosphate. ATP + D-Fructose 6-phosphate <=> ADP + D-Fructose 1,6-bisphosphate (R00756, EC 2.7.1.11). Catalysed by 6-phosphofructokinase 1: B9W14_16675, B9W14_23000.
(4) D-Fructose 1,6-bisphosphate <=> D-Glyceraldehyde 3-phosphate. D-Fructose 1,6-bisphosphate <=> Glycerone phosphate + D-Glyceraldehyde 3-phosphate (R01068, EC 4.1.2.13). Catalysed by fructose-bisphosphate aldolase, class II: B9W14_00175, B9W14_00560, B9W14_00565, B9W14_12775, B9W14_16690, B9W14_17955.

## Further reactions
- 2,3,4,5-Tetrahydrodipicolinate => LL-2,6-Diaminoheptanedioate. LL-2,6-Diaminoheptanedioate + 2-Oxoglutarate <=> 2,3,4,5-Tetrahydrodipicolinate + L-Glutamate + H2O (R07613, EC 2.6.1.83). Catalysed by LL-diaminopimelate aminotransferase: B9W14_08310.
- L-Threonine => 2-Oxobutanoate. L-Threonine <=> 2-Oxobutanoate + Ammonia (R00996, EC 4.3.1.19). Catalysed by threonine dehydratase: B9W14_12745, B9W14_21775.
- L-Arginine => L-Ornithine + Urea. L-Arginine + H2O <=> L-Ornithine + Urea (R00551, EC 3.5.3.1). Catalysed by arginase: B9W14_11810.
- O-Phospho-L-homoserine => L-Threonine. O-Phospho-L-homoserine + H2O <=> L-Threonine + Orthophosphate (R01466, EC 4.2.3.1). Catalysed by threonine synthase: B9W14_12760.
- L-Arogenate => L-Phenylalanine. L-Arogenate <=> L-Phenylalanine + H2O + CO2 (R00691, EC 4.2.1.51). Catalysed by chorismate mutase / prephenate dehydratase: B9W14_10990.
- D-Ribose 5-phosphate => 5-Phospho-alpha-D-ribose 1-diphosphate. ATP + D-Ribose 5-phosphate <=> AMP + 5-Phospho-alpha-D-ribose 1-diphosphate (R01049, EC 2.7.6.1). Catalysed by ribose-phosphate pyrophosphokinase: B9W14_24015.
- Pyruvate => Oxaloacetate. ATP + Pyruvate + HCO3- <=> ADP + Orthophosphate + Oxaloacetate (R00344, EC 6.4.1.1). Catalysed by pyruvate carboxylase: B9W14_22180.
- 3-Methyl-2-oxobutanoic acid => alpha-Isopropylmalate. alpha-Isopropylmalate + CoA <=> Acetyl-CoA + 3-Methyl-2-oxobutanoic acid + H2O (R01213, EC 2.3.3.13). Catalysed by 2-isopropylmalate synthase: B9W14_10720.
- alpha-Isopropylmalate => (2R,3S)-3-Isopropylmalate. (2R,3S)-3-Isopropylmalate <=> alpha-Isopropylmalate (R10170, EC 4.2.1.33). Catalysed by 3-isopropylmalate/(R)-2-methylmalate dehydratase large subunit: B9W14_10725; 3-isopropylmalate/(R)-2-methylmalate dehydratase small subunit: B9W14_10730.
- (2R,3S)-3-Isopropylmalate => 4-Methyl-2-oxopentanoate. (2R,3S)-3-Isopropylmalate + NAD+ <=> 4-Methyl-2-oxopentanoate + CO2 + NADH + H+ (R10052, EC 1.1.1.85). Catalysed by 3-isopropylmalate dehydrogenase: B9W14_10735.
- L-Aspartate <=> Oxaloacetate. L-Aspartate + 2-Oxoglutarate <=> Oxaloacetate + L-Glutamate (R00355, EC 2.6.1.1). Catalysed by aspartate aminotransferase: B9W14_05755, B9W14_09070, B9W14_09350; aspartate aminotransferase: B9W14_19140.
- L-Aspartate => L-Alanine. L-Aspartate <=> L-Alanine + CO2 (R00397, EC 4.1.1.12). Catalysed by aspartate 4-decarboxylase: B9W14_10705.
- L-Glutamate => L-Glutamine. ATP + L-Glutamate + Ammonia <=> ADP + Orthophosphate + L-Glutamine (R00253, EC 6.3.1.2). Catalysed by glutamine synthetase: B9W14_10365, B9W14_14360, B9W14_24120.
- L-Glutamine => L-Glutamate. 2 L-Glutamate + NADP+ <=> L-Glutamine + 2-Oxoglutarate + NADPH + H+ (R00114, EC 1.4.1.13). Catalysed by glutamate synthase (NADPH) large chain: B9W14_20860; glutamate synthase (NADPH) small chain: B9W14_04815, B9W14_09430, B9W14_22080.
- L-Threonine <=> Glycine. L-Threonine <=> Glycine + Acetaldehyde (R00751, EC 4.1.2.48). Catalysed by threonine aldolase: B9W14_06605, B9W14_09605.
- Glycine <=> L-Serine. 5,10-Methylenetetrahydrofolate + Glycine + H2O <=> Tetrahydrofolate + L-Serine (R00945, EC 2.1.2.1). Catalysed by glycine hydroxymethyltransferase: B9W14_04940.
- L-Serine => Pyruvate. L-Serine <=> Pyruvate + Ammonia (R00220, EC 4.3.1.17, 4.3.1.19). Catalysed by L-serine dehydratase: B9W14_00195, B9W14_00200, B9W14_16620; threonine dehydratase: B9W14_12745, B9W14_21775.
- (S)-1-Pyrroline-5-carboxylate => L-Proline. L-Proline + NAD+ <=> (S)-1-Pyrroline-5-carboxylate + NADH + H+ (R01248, EC 1.5.1.2). Catalysed by pyrroline-5-carboxylate reductase: B9W14_12455, B9W14_14240.
- O-Phospho-L-serine => L-Cysteine. O-Phospho-L-serine + Hydrogen sulfide <=> L-Cysteine + Orthophosphate (R07274, EC 2.5.1.47). Catalysed by cysteine synthase: B9W14_17190.
- L-Histidinol => L-Histidine. L-Histidinol + 2 NAD+ + H2O <=> L-Histidine + 2 NADH + 2 H+ (R01158, EC 1.1.1.23). Catalysed by histidinol dehydrogenase: B9W14_05025.
- L-Leucine <=> 4-Methyl-2-oxopentanoate. L-Leucine + 2-Oxoglutarate <=> 4-Methyl-2-oxopentanoate + L-Glutamate (R01090, EC 2.6.1.42). Catalysed by branched-chain amino acid aminotransferase: B9W14_00160, B9W14_03850.

## Modules complete in this genome
- Lysine biosynthesis, DAP aminotransferase pathway, aspartate => lysine (M00527)
- Valine/isoleucine biosynthesis, pyruvate => valine / 2-oxobutanoate => isoleucine (M00019)
- Cysteine biosynthesis, serine => cysteine (M00021)
- Tryptophan biosynthesis, chorismate => tryptophan (M00023)
- Histidine biosynthesis, PRPP => histidine (M00026)
- Citrate cycle, first carbon oxidation, oxaloacetate => 2-oxoglutarate (M00010)
- Glycolysis, core module involving three-carbon compounds (M00002)
- PRPP biosynthesis, ribose-5P => PRPP (M00005)
- Pentose phosphate pathway, non-oxidative phase, fructose-6P => ribose-5P (M00007)
- Proline biosynthesis, glutamate => proline (M00015)
- Lysine biosynthesis, succinyl-DAP pathway, aspartate => lysine (M00016)
- Methionine biosynthesis, aspartate => homoserine => methionine (M00017)
- Threonine biosynthesis, aspartate => homoserine => threonine (M00018)
- Isoleucine biosynthesis, threonine => 2-oxobutanoate => isoleucine (M00570)
- Leucine biosynthesis, 2-oxoisovalerate => 2-oxoisocaproate (M00432)
- Arginine biosynthesis, ornithine => arginine (M00844)
